Cardiolipin Biosynthesis CL(20:2(11Z,14Z)/20:2(11Z,14Z)/14:0/20:3(11Z,14Z,17Z)) (SMP0246617)

Organism: Homo sapiens
Category: Metabolite Pathway / Metabolic

Summary
Cardiolipin (CL) is an important component of the inner mitochondrial membrane where it constitutes about 20% of the total lipid composition. It is essential for the optimal function of numerous enzymes that are involved in mitochondrial energy metabolism (Wikipedia). Cardiolipin biosynthesis occurs mainly in the mitochondria, but there also exists an alternative synthesis route for CDP-diacylglycerol that takes place in the endoplasmic reticulum. This second route may supplement this pathway. All membrane-localized enzymes are coloured dark green in the image. First, dihydroxyacetone phosphate (or glycerone phosphate) from glycolysis is used by the cytosolic enzyme glycerol-3-phosphate dehydrogenase [NAD(+)] to synthesize sn-glycerol 3-phosphate. Second, the mitochondrial outer membrane enzyme glycerol-3-phosphate acyltransferase esterifies an acyl-group to the sn-1 position of sn-glycerol 3-phosphate to form 1-acyl-sn-glycerol 3-phosphate (lysophosphatidic acid or LPA). Third, the enzyme 1-acyl-sn-glycerol-3-phosphate acyltransferase converts LPA into phosphatidic acid (PA or 1,2-diacyl-sn-glycerol 3-phosphate) by esterifying an acyl-group to the sn-2 position of the glycerol backbone. PA is then transferred to the inner mitochondrial membrane to continue cardiolipin synthesis. Fourth, magnesium-dependent phosphatidate cytidylyltransferase catalyzes the conversion of PA into CDP-diacylglycerol. Fifth, CDP-diacylglycerol--glycerol-3-phosphate 3-phosphatidyltransferase synthesizes phosphatidylglycerophosphate (PGP). Sixth, phosphatidylglycerophosphatase and protein-tyrosine phosphatase dephosphorylates PGP to form phosphatidylglycerol (PG). Last, cardiolipin synthase catalyzes the synthesis of cardiolipin by transferring a phosphatidyl group from a second CDP-diacylglycerol to PG. It requires a divalent metal cation cofactor.

Reactions among these elements
1. Dihydroxyacetone phosphate + NADH => Glycerol 3-phosphate + NAD; enzyme: Glycerol-3-phosphate dehydrogenase [NAD(+)], cytoplasmic (GPD1)
2. Eicosadienoyl-CoA + Glycerol 3-phosphate => Coenzyme A + LysoPA(20:2(11Z,14Z)/0:0); enzyme: Glycerol-3-phosphate acyltransferase (GPAM)
3. LysoPA(20:2(11Z,14Z)/0:0) + Eicosadienoyl-CoA => Coenzyme A + PA(20:2(11Z,14Z)/20:2(11Z,14Z)); enzyme: 1-Acyl-sn-glycerol-3-phosphate acyltransferase epsilon

Proteins
Glycerol-3-phosphate dehydrogenase [NAD(+)], cytoplasmic (GPD1, P21695); 1-Acyl-sn-glycerol-3-phosphate acyltransferase epsilon (AGPAT5, Q9NUQ2); Phosphatidate cytidylyltransferase 2 (CDS2, O95674); CDP-diacylglycerol--glycerol-3-phosphate 3-phosphatidyltransferase, mitochondrial (PGS1, Q32NB8); Phosphatidylglycerophosphatase and protein-tyrosine phosphatase 1 (PTPMT1, Q8WUK0); Cardiolipin synthase (CRLS1, Q9UJA2); Glycerol-3-phosphate acyltransferase

Genes in the diagram
GPAM

Metabolites
Coenzyme A; Cytidine monophosphate; Cytidine triphosphate; Dihydroxyacetone phosphate; Eicosadienoyl-CoA; Glycerol 3-phosphate; Hydrogen Ion; LysoPA(20:2(11Z,14Z)/0:0); NAD; NADH; PA(20:2(11Z,14Z)/20:2(11Z,14Z)); PG(16:0/16:0); Phosphate; Pyrophosphate; Water

References
PMID 16678169, PMID 21173190, PMID 22409430, PMID 16460752, PMID 24549054, PMID 7772607, PMID 14702039, PMID 17974005